Complete_Halomonas (EnuhBlaise/Halomonas-elongata-Genome-Scale-Model): Tyrosine metabolism
Organism: an organism or community that the file does not name
5 reactions and 5 genes.
The model file names no subsystems; reactions are grouped by the subsystem or pathway that their identifiers have in BiGG, VMH, KEGG or MetaCyc, so a group may be only a fragment of its pathway.

- 3-(4-Hydroxyphenyl)pyruvate + O2 -> CO2 + Homogentisate in the cytosol. 4 Hydroxyphenylpyruvateoxygen oxidoreductase (EC 1.13.11.27), encoded by fig_6666666_879901_peg_62.
- O2 + Homogentisate -> H+ + 4 Maleylacetoacetate in the cytosol. Homogentisateoxygen 1 2 oxidoreductase  decyclizing (EC 1.13.11.5), encoded by fig_6666666_879901_peg_759.
- 4 Maleylacetoacetate -> 4 Fumarylacetoacetate in the cytosol. Maleylacetoacetate isomerase (EC 5.2.1.2), encoded by fig_6666666_879901_peg_757.
- H2O + 4 Fumarylacetoacetate -> Acetoacetate + Fumarate + H+ in the cytosol. Fumarylacetoacetase (EC 3.7.1.2), no gene assigned.
- 2-Hydroxyhepta-2-4-dienedioate <-> 2-Oxohept-3-ene-1,7-dioate in the cytosol. 2-hydroxyhepta-2,4-diene-1,7-dioate isomerase, encoded by fig_6666666_879901_peg_3113 or fig_6666666_879901_peg_3338.